One subsystem of 45067.5 (emmamglass/PATHGENN), a genome-scale metabolic model of Legionella lansingensis: 4 reactions and 6 genes.
The model file names no subsystems; reactions are grouped by the subsystem or pathway that their identifiers have in BiGG, VMH, KEGG or MetaCyc, so a group may be only a fragment of its pathway.
The model names genes by KEGG entries, such as tgr:Tgr7_1231. These are probably homologs, not this organism's own genes.

- L-Lysine <=> L-beta-Lysine in the cytosol. L-Lysine 2,3-aminomutase (EC 5.4.3.2), encoded by tgr:Tgr7_1231.
- gamma-butyrobetaine + O2 + 2-Oxoglutarate => D-Carnitine + CO2 + Succinate in the cytosol. 4-Trimethylammoniobutanoate,2-oxoglutarate:oxygen oxidoreductase (3-hydroxylating) (EC 1.14.11.1), encoded by kal:KALB_3391 or hhu:AR456_09255.
- 5-Oxopentanoate + H2O + NAD <=> Glutarate + NADH + 2 H+ in the cytosol. glutarate-semialdehyde:NAD+ oxidoreductase (EC 1.2.1.20), encoded by enc:ECL_00740 or llg:44548918_01205.
- D-Lysine + 2-Oxo acid <=> 2-Oxo-6-aminocaproate + D-Amino acid in the cytosol. D-Lysine:2-oxocarboxylate aminotransferase (EC 2.6.1.21), encoded by llg:44548918_01474.

Genes: tgr:Tgr7_1231, kal:KALB_3391, hhu:AR456_09255, enc:ECL_00740, llg:44548918_01205, llg:44548918_01474

Subsystem: Lysine degradation